AGORA2 Carnobacterium maltaricum DSM 20342: Valine, leucine, and isoleucine metabolism
Organism: Carnobacterium maltaricum DSM 20342
23 reactions and 15 genes.
Reactions are grouped by the subsystem they have in other AGORA2 strains.

1. (R)-2,3-Dihydroxy-3-methylpentanoate:NADP+ oxidoreductase (23DHMPO), EC 1.1.1.86
   (R)-2,3-Dihydroxy-3-methylpentanoate + NADP+ ⇌ (R)-3-Hydroxy-3-methyl-2-oxopentanoate + H+ + NADPH  (cytoplasm)
   Genes: BR77_RS10990

2. (S)-2-Aceto-2-hydroxybutanoate isomerase (2AHBUTI), EC 1.1.1.86, 5.4.99.3
   (S)-2-Aceto-2-hydroxybutanoate ⇌ (R)-3-Hydroxy-3-methyl-2-oxopentanoate  (cytoplasm)
   Genes: BR77_RS10990

3. dihydroxy-acid dehydratase (2,3-dihydroxy-3-methylbutanoate) (DHAD1), EC 4.2.1.9
   (R)-2,3-Dihydroxy-3-methylbutanoate → 3-methyl-2-oxobutanoate + H2O  (cytoplasm)
   Genes: BR77_RS10975

4. 3-methyl-2-oxobutanoate synthase (3MOBS), EC 2.3.3.13, 4.1.3.12
   3-Carboxy-3-hydroxy-4-methylpentanoate + CoA + H+ ⇌ 3-methyl-2-oxobutanoate + Acetyl-CoA + H2O  (cytoplasm)
   Genes: BR77_RS10995

5. Valine Transaminase (VALTA), EC 2.6.1.42, 2.6.1.6
   2-Oxoglutarate + L-valine ⇌ 3-methyl-2-oxobutanoate + L-glutamate  (cytoplasm)
   Genes: BR77_RS11805

6. Isoleucine Transaminase (ILETA), EC 2.6.1.42
   2-Oxoglutarate + L-isoleucine ⇌ 3-methyl-2-oxopentanoate + L-glutamate  (cytoplasm)
   Genes: BR77_RS11805

7. 2-oxoisovalerate dehydrogenase (acylating; 3-methyl-2-oxopentanoate) (OIVD3), EC 1.2.1.25
   3-methyl-2-oxopentanoate + CoA + NAD+ → 2-methylbutanoyl-CoA(4-) + CO2 + NADH  (cytoplasm)

8. Leucine Transaminase (LEUTA), EC 2.6.1.42, 2.6.1.6, 2.6.1.67
   2-Oxoglutarate + L-leucine ⇌ 4-methyl-2-oxopentanoate + L-glutamate  (cytoplasm)
   Genes: BR77_RS11805

9. 2-oxoisovalerate dehydrogenase (acylating; 4-methyl-2-oxopentaoate) (OIVD1r), EC 1.2.1.25
   4-methyl-2-oxopentanoate + CoA + NAD+ ⇌ CO2 + Isovaleryl-CoA + NADH  (cytoplasm)

10. Dihydroxy-acid dehydratase (2,3-dihydroxy-3-methylpentanoate) (DHAD2), EC 4.2.1.9
   (R)-2,3-Dihydroxy-3-methylpentanoate → 3-methyl-2-oxopentanoate + H2O  (cytoplasm)
   Genes: BR77_RS10975

11. 3-isopropylmalate dehydrogenase (EC 1.1.1.85) (IPMDr)
   3-Carboxy-2-hydroxy-4-methylpentanoate + NAD+ ⇌ 3-Carboxy-4-methyl-2-oxopentanoate + H+ + NADH  (cytoplasm)
   Genes: BR77_RS11000

12. 3-isopropylmalate dehydratase (IPPMIa), EC 4.2.1.33
   3-Carboxy-2-hydroxy-4-methylpentanoate ⇌ 2-Isopropylmaleate + H2O  (cytoplasm)
   Genes: BR77_RS11010 or BR77_RS11005 or (BR77_RS11005 and BR77_RS11010)

13. 2-isopropylmalate hydratase (IPPMIb), EC 4.2.1.33
   2-Isopropylmaleate + H2O ⇌ 3-Carboxy-3-hydroxy-4-methylpentanoate  (cytoplasm)
   Genes: BR77_RS11010 or BR77_RS11005 or (BR77_RS11005 and BR77_RS11010)

14. ketol-acid reductoisomerase (2,3-dihydroxy-3-methylbutanoate) (KARA1), EC 1.1.1.86
   (R)-2,3-Dihydroxy-3-methylbutanoate + NADP+ ⇌ (S)-2-Acetolactate + H+ + NADPH  (cytoplasm)
   Genes: BR77_RS10990

15. 2-Acetolactate pyruvate-lyase (carboxylating) (ACLS_b), EC 2.2.1.6
   (S)-2-Acetolactate + Thiamine diphosphate ⇌ Hydroxy ethyl Thiamin diphosphate + Pyruvate  (cytoplasm)
   Genes: (BR77_RS10985 and BR77_RS10980) or BR77_RS05060

16. (S)-2-Aceto-2-hydroxybutanoate pyruvate-lyase (carboxylating) (ACHBPL), EC 2.2.1.6
   2-Oxobutanoate + Hydroxy ethyl Thiamin diphosphate ⇌ (S)-2-Aceto-2-hydroxybutanoate + Thiamine diphosphate  (cytoplasm)
   Genes: BR77_RS10980 and BR77_RS10985

17. pyruvatethiamin diphosphate acetaldehydetransferase (ACLS_a), EC 2.2.1.6
   H+ + Pyruvate + Thiamine diphosphate → CO2 + Hydroxy ethyl Thiamin diphosphate  (cytoplasm)
   Genes: BR77_RS08735 or (BR77_RS10985 and BR77_RS10980) or BR77_RS05060 or (BR77_RS04315 and BR77_RS04320)

18. Lipoamide synthase (LPAMS), EC 1.2.4.1
   S-Acetyldihydrolipoamide + Thiamine diphosphate → Hydroxy ethyl Thiamin diphosphate + lipoamide  (cytoplasm)
   Genes: BR77_RS04320 and BR77_RS04315

19. (S)-2-Acetolactate isomerase (ALACI), EC 5.4.99.3, 1.1.1.86
   (S)-2-Acetolactate ⇌ 2-Oxo-3-hydroxyisovalerate  (cytoplasm)
   Genes: BR77_RS10990

20. ketol-acid reductoisomerase (2,3-dihydroxy-3-methylbutanoate) (KARA3), EC 1.1.1.86
   (R)-2,3-Dihydroxy-3-methylbutanoate + NADP+ ⇌ 2-Oxo-3-hydroxyisovalerate + H+ + NADPH  (cytoplasm)
   Genes: BR77_RS10990

21. 2-Methylacetyl-CoA thiolase (MACCOAT), EC 2.3.1.16
   2-methylacetoacetyl-CoA(4-) + CoA → Acetyl-CoA + Propanoyl-CoA  (cytoplasm)
   Genes: BR77_RS12925

22. methylmalonate-semialdehyde dehydrogenase (MMSAD1), EC 1.2.1.27
   2-methyl-3-oxopropanoate + CoA + NAD+ → CO2 + NADH + Propanoyl-CoA  (cytoplasm)
   Genes: BR77_RS16865

23. methylmalonate-semialdehyde dehydrogenase (malonic semialdehyde) (MMSAD3), EC 1.2.1.27
   CoA + 3-oxopropanoate + NAD+ → Acetyl-CoA + CO2 + NADH  (cytoplasm)
   Genes: BR77_RS16865